AGORA2 Escherichia coli MP021017 11: Lysine metabolism
Organism: Escherichia coli MP021017 11
20 reactions and 24 genes.

reaction | equation | compartment | EC | gene rule | PMID
ACCOALYS2: Lysine biosynthesis AAA pathway 2/AcetylCoA to Lysine | N2-Acetyl-L-aminoadipyl-delta-phosphate + NADPH -> N2-Acetyl-L-aminoadipate semialdehyde + NADP+ + phosphate | cytosol | - | WP_001410637.1 or ECMP02101711_RS05155 or WP_001375360.1 | -
CELYSOR: N2-(D-1-carboxylethyl)-L-lysine:NADP+ oxidoreductase (L-lysine-forming) | H2O + Lysopine + NADP+ <-> H+ + L-lysine + NADPH + Pyruvate | cytosol | - | WP_001295331.1 or ECMP02101711_RS20840 | -
LYSAM: Lysine 2,3-aminomutase (EC 5.4.3.2) | L-lysine <-> (3S)-3,6-Diaminohexanoate | cytosol | 5.4.3.2 | ECMP02101711_RS01580 | -
LYSDC: lysine decarboxylase | H+ + L-lysine -> 1,5-Diaminopentane + CO2 | cytosol | 4.1.1.18 | (WP_001693391.1 or WP_001295380.1) or ECMP02101711_RS01655 or ECMP02101711_RS21375 | -
DAPAT: Cadaverine aminotranferase | 1,5-Diaminopentane + 2-Oxoglutarate -> L-glutamate + H2O + H+ + Piperideine | cytosol | - | - | -
APTNAT: 5-aminopentanoate:2-oxoglutarate aminotransferase | 5-Aminopentanoate + 2-Oxoglutarate <-> L-glutamate + 5-Oxopentanoate | cytosol | 2.6.1.48 | - | -
SDPTA: succinyldiaminopimelate transaminase | 2-Oxoglutarate + N-Succinyl-LL-2,6-diaminoheptanedioate <-> L-glutamate + N-Succinyl-2-L-amino-6-oxoheptanedioate | cytosol | 2.6.1.17 | 1116065.3.3833_8.peg | -
OXPTNDH: glutarate-semialdehyde:NAD+ oxidoreductase | H2O + NAD+ + 5-Oxopentanoate <-> Glutarate + 2 H+ + NADH | cytosol | 1.2.1.20 | - | -
GLCOAS: glutaryl-CoA synthetase | ATP + CoA + Glutarate -> ADP + glutaryl-CoA(5-) + phosphate | cytosol | 6.2.1.6 | - | -
PPRDNDH: Piperideine dehydrogenase | 2 H2O + NAD+ + Piperideine -> 5-Aminopentanoate + H+ + NADH | cytosol | 1.5.1 | - | -
LYSR: Lysine racemase | L-lysine <-> D-lysine | cytosol | - | ECMP02101711_RS10890 or ECMP02101711_RS02980 | -
4HTHDS: 4-hydroxy-tetrahydrodipicolinate synthase | L-Aspartate 4-semialdehyde + Pyruvate <-> 4-hydroxy-tetrahydrodipicolinate + H2O + H+ | cytosol | - | 1116065.3.2758.peg or 1116065.3.4751.peg | -
4HTHDR: 4-hydroxy-tetrahydrodipicolinate reductase | 4-hydroxy-tetrahydrodipicolinate + H+ + NADH <-> H2O + NAD+ + 2,3,4,5-Tetrahydrodipicolinate | cytosol | - | 1116065.3.128.peg | -
THDPS: tetrahydrodipicolinate succinylase | H2O + Succinyl-CoA + 2,3,4,5-Tetrahydrodipicolinate -> CoA + N-Succinyl-2-L-amino-6-oxoheptanedioate | cytosol | 2.3.1.117 | 1116065.3.270.peg | -
DAPDA: N-acetyl-L,L-diaminopimelate deacetylase | H2O + N6-Acetyl-LL-2,6-diaminoheptanedioate <-> LL-2,6-Diaminoheptanedioate + Acetate | cytosol | 3.5.1.47 | 1116065.3.4357_17.peg | -
DAPE: diaminopimelate epimerase | LL-2,6-Diaminoheptanedioate <-> meso-2,6-Diaminoheptanedioate | cytosol | 5.1.1.7 | ECMP02101711_RS03155 or WP_001160654.1 | -
DAPDC: diaminopimelate decarboxylase | meso-2,6-Diaminoheptanedioate + H+ -> CO2 + L-lysine | cytosol | 4.1.1.20 | 1116065.3.2427_21.peg or 1116065.3.4376_22.peg | -
HMR_6975: HMR 6975 | S-Adenosyl-L-methionine + Peptidyl-L-lysine -> Protein N6-Methyl-L-Lysine + S-Adenosyl-L-homocysteine | cytosol | 2.1.1.43 | ECMP02101711_RS11420 | -
HMR_6976: S-Adenosyl-L-Methionine:Cytochrome-C-L-Lysine N6-Methyltransferase | Protein N6-Methyl-L-Lysine + S-Adenosyl-L-methionine -> Protein N6,N6-dimethyl-L-lysine + S-Adenosyl-L-homocysteine | cytosol | 2.1.1.43 | ECMP02101711_RS11420 | -
SDPDS: succinyl-diaminopimelate desuccinylase | H2O + N-Succinyl-LL-2,6-diaminoheptanedioate -> LL-2,6-Diaminoheptanedioate + Succinate | cytosol | 3.5.1.18 | 1116065.3.2751.peg | -